Reactions with no subsystem in Alicyclobacillus acidocaldarius subsp. acidocaldarius DSM 446 (part 2 of 2)
Subsystem of KBase model GCF_000024285.1, a genome-scale metabolic model of Alicyclobacillus acidocaldarius subsp. acidocaldarius DSM 446. It holds 278 reactions and 217 genes.

reaction | equation | compartment | EC | gene rule | PMID
14-methyl-trans-hexa-dec-2-enoyl-ACP:NADP+ oxidoreductase (A-specific) | NADPH + H+ + 14-methyl-trans-hexa-dec-2-enoyl-ACP → NADP + 14-methyl-hexa-decanoyl-ACP | cytosol | 1.3.1.0 | AACI_RS11920 and AACI_RS11860 | -
14-methyl-trans-hexa-dec-2-enoyl-ACP:NAD+ oxidoreductase (A-specific) | NADH + H+ + 14-methyl-trans-hexa-dec-2-enoyl-ACP → NAD + 14-methyl-hexa-decanoyl-ACP | cytosol | 1.3.1.0 | AACI_RS04890 | -
12-methyl-trans-tetra-dec-2-enoyl-ACP:NADP+ oxidoreductase (A-specific) | NADPH + H+ + 12-methyl-trans-tetra-dec-2-enoyl-ACP → NADP + 12-methyl-tetra-decanoyl-ACP | cytosol | 1.3.1.0 | AACI_RS11920 and AACI_RS11860 | -
10-methyl-trans-dodec-2-enoyl-ACP:NAD+ oxidoreductase (A-specific) | NADH + H+ + 10-methyl-trans-dodec-2-enoyl-ACP → NAD + 10-methyl-dodecanoyl-ACP | cytosol | 1.3.1.0 | AACI_RS04890 | -
8-methyl-trans-dec-2-enoyl-ACP:NADP+ oxidoreductase (A-specific) | NADPH + H+ + 8-methyl-trans-dec-2-enoyl-ACP → NADP + 8-methyl-decanoyl-ACP | cytosol | 1.3.1.0 | AACI_RS11920 and AACI_RS11860 | -
6-methyl-trans-oct-2-enoyl-ACP:NADP+ oxidoreductase (A-specific) | NADPH + H+ + 6-methyl-trans-oct-2-enoyl-ACP → NADP + 6-methyl-octanoyl-ACP | cytosol | 1.3.1.0 | AACI_RS11920 and AACI_RS11860 | -
4-methyl-trans-hex-2-enoyl-ACP:NAD+ oxidoreductase (A-specific) | NADH + H+ + 4-methyl-trans-hex-2-enoyl-ACP → NAD + 4-methyl-hexanoyl-ACP | cytosol | 1.3.1.0 | AACI_RS04890 | -
citrate hydroxymutase | Citrate ⇌ Isocitrate | cytosol | 4.2.1.3 | AACI_RS04580 | -
carbamate hydro-lyase | H2O + Cyanate → Carbamate | cytosol | 4.2.1.104 | AACI_RS14020 | -
DNA replication | → DNA replication | cytosol | - | AACI_RS02915 and AACI_RS00010 and AACI_RS09775 and AACI_RS07075 and AACI_RS04790 and AACI_RS14520 and AACI_RS09915 and AACI_RS08880 and AACI_RS06680 and AACI_RS00030 and AACI_RS06540 and AACI_RS11655 and AACI_RS02480 and AACI_RS02505 and AACI_RS14845 and AACI_RS03495 and AACI_RS14925 and AACI_RS05430 and AACI_RS14855 and AACI_RS03455 and AACI_RS00015 and AACI_RS03460 and AACI_RS00035 and AACI_RS14880 and AACI_RS00635 and AACI_RS00950 and AACI_RS12175 and AACI_RS08555 and AACI_RS08550 and AACI_RS06850 and AACI_RS00555 | -
aminopeptidase | H2O + gly-asp-L ⇌ Glycine + L-Aspartate | cytosol | 3.4.13.18 | AACI_RS04990 and AACI_RS01865 | -
Gly-Phe aminopeptidase | H2O + Gly-Phe ⇌ Glycine + L-Phenylalanine | cytosol | 3.4.11.2 | AACI_RS04990 and AACI_RS01865 | -
aminopeptidase | H2O + L-alanylglycine ⇌ Glycine + L-Alanine | cytosol | 3.4.13.18 | AACI_RS04990 and AACI_RS01865 | -
Gly-Try aminopeptidase | H2O + Gly-Tyr ⇌ Glycine + L-Tyrosine | cytosol | 3.4.11.2 | AACI_RS04990 and AACI_RS01865 | -
aminopeptidase | H2O + Gly-Gln ⇌ Glycine + L-Glutamine | cytosol | 3.4.13.18 | AACI_RS04990 and AACI_RS01865 | -
Gly-Cys aminopeptidase | H2O + Gly-Cys ⇌ Glycine + L-Cysteine | cytosol | 3.4.11.2 | AACI_RS04990 and AACI_RS01865 | -
methionyl aminopeptidase | H2O + gly-glu-L ⇌ L-Glutamate + Glycine | cytosol | - | AACI_RS04990 and AACI_RS01865 | -
10-Formyltetrahydrofolate:L-glutamate ligase (ADP-forming) | ATP + L-Glutamate + 10-Formyltetrahydrofolate → ADP + Phosphate + H+ + 10-Formyl-THF-L-glutamate | cytosol | 6.3.2.12, 6.3.2.17 | AACI_RS11010 and AACI_RS09015 | -
methionyl aminopeptidase | H2O + ala-L-glu-L ⇌ L-Glutamate + L-Alanine | cytosol | - | AACI_RS04990 and AACI_RS01865 | -
4-Hydroxy-L-glutamate:2-oxoglutarate aminotransferase | 2-Oxoglutarate + 4-Hydroxy-L-glutamate ⇌ L-Glutamate + 4-Hydroxy-2-oxoglutarate | cytosol | 2.6.1.23 | AACI_RS01115 and AACI_RS13880 and AACI_RS13210 | -
gamma-glutamyltranspeptidase family protein | L-Glutamate + H+ + L-3-Cyanoalanine → H2O + CO2 + gamma-Glutamyl-3-aminopropiononitrile | cytosol | 2.3.2.2 | AACI_RS00420 | -
methionyl aminopeptidase | H2O + ala-L-Thr-L ⇌ L-Alanine + L-Threonine | cytosol | - | AACI_RS04990 and AACI_RS01865 | -
aminopeptidase | H2O + Ala-Gln ⇌ L-Alanine + L-Glutamine | cytosol | 3.4.13.18 | AACI_RS04990 and AACI_RS01865 | -
aminopeptidase | H2O + ala-L-asp-L ⇌ L-Alanine + L-Aspartate | cytosol | 3.4.13.18 | AACI_RS04990 and AACI_RS01865 | -
aminopeptidase | H2O + Ala-His ⇌ L-Alanine + L-Histidine | cytosol | 3.4.13.18 | AACI_RS04990 and AACI_RS01865 | -
methionyl aminopeptidase | H2O + H+ + met-L-ala-L ⇌ L-Alanine + L-Methionine | cytosol | - | AACI_RS04990 and AACI_RS01865 | -
aminopeptidase | H2O + Gly-Met ⇌ Glycine + L-Methionine | cytosol | 3.4.13.18 | AACI_RS04990 and AACI_RS01865 | -
Gly-Leu aminopeptidase | H2O + Gly-Leu ⇌ Glycine + L-Leucine | cytosol | 3.4.11.2 | AACI_RS04990 and AACI_RS01865 | -
methionyl aminopeptidase | H2O + gly-asn-L ⇌ Glycine + L-Asparagine | cytosol | - | AACI_RS04990 and AACI_RS01865 | -
isopentadecanoyl-lipoteichoic acid synthesis (n=24), linked, glucose substituted | 24 UDP-glucose + Isopentadecanoyllipoteichoic acid (n=24), linked, unsubstituted ⇌ 24 UDP + Isopentadecanoyllipoteichoic acid (n=24), linked, glucose substituted | cytosol | 2.4.1.52 | AACI_RS10960 | -
anteisopentadecanoyl-UDP-glucosyltransferase (monoglucosyl) | UDP-glucose + 1,2-Dianteisopentadecanoyl-sn-glycerol ⇌ UDP + Monoglucosyl-1,2 dianteisopentadecanoylglycerol | cytosol | - | AACI_RS09445 | -
anteisopentadecanoyl-UDP-glucosyltransferase (diglucosyl) | UDP-glucose + Monoglucosyl-1,2 dianteisopentadecanoylglycerol ⇌ UDP + Diglucosyl-1,2 dianteisopentadecanoylglycerol | cytosol | - | AACI_RS09445 | -
Methyltransferase | S-Adenosyl-L-methionine + Tetrahydropteroyltri-L-glutamate → S-Adenosyl-homocysteine + H+ + 5-Methyltetrahydropteroyltri-L-glutamate | cytosol | 2.1.1.- | AACI_RS03815 | -
14-methyl-trans-pentadec-2-enoyl-ACP:NADP+ oxidoreductase (A-specific) | NADPH + H+ + 14-methyl-trans-pentadec-2-enoyl-ACP → NADP + 14-methyl-pentadecanoyl-ACP | cytosol | 1.3.1.0 | AACI_RS11920 and AACI_RS11860 | -
anteisoheptadecanoyl-UDP-glucosyltransferase (monoglucosyl) | UDP-glucose + 1,2-Dianteisoheptadecanoyl-sn-glycerol ⇌ UDP + Monoglucosyl-1,2 dianteisoheptadecanoylglycerol | cytosol | - | AACI_RS09445 | -
anteisoheptadecanoyl-UDP-glucosyltransferase (diglucosyl) | UDP-glucose + Monoglucosyl-1,2 dianteisoheptadecanoylglycerol ⇌ UDP + Diglucosyl-1,2 dianteisoheptadecanoylglycerol | cytosol | - | AACI_RS09445 | -
anteisoheptadecanoyl-lipoteichoic acid synthesis (n=24), linked, unsubstituted | 24 CDPglycerol + Diglucosyl-1,2 dianteisoheptadecanoylglycerol → 24 CMP + 24 H+ + Anteisoheptadecanoyllipoteichoic acid (n=24), linked, unsubstituted | cytosol | 2.7.8.12 | - | -
anteisoheptadecanoyl-lipoteichoic acid synthesis (n=24), linked, N-acetylglucosamine substituted | 24 UDP-N-acetylglucosamine + Anteisoheptadecanoyllipoteichoic acid (n=24), linked, unsubstituted ⇌ 24 UDP + Anteisoheptadecanoyllipoteichoic acid (n=24), linked, N-acetyl-D-glucosamine | cytosol | 2.7.8.- | AACI_RS04585 | -
anteisoheptadecanoyl-lipoteichoic acid synthesis (n=24), linked, glucose substituted | 24 UDP-glucose + Anteisoheptadecanoyllipoteichoic acid (n=24), linked, unsubstituted ⇌ 24 UDP + Anteisoheptadecanoyllipoteichoic acid (n=24), linked, glucose substituted | cytosol | 2.4.1.52 | AACI_RS10960 | -
anteisoheptadecanoyl-lipoteichoic acid synthesis (n=24), unlinked, D-alanine substituted | 24 ATP + 24 D-Alanine + Anteisoheptadecanoyllipoteichoic acid (n=24), linked, unsubstituted → 24 PPi + 24 AMP + 48 H+ + Anteisoheptadecanoyllipoteichoic acid (n=24), linked, D-alanine substituted | cytosol | - | - | -
10-methyl-trans-undec-2-enoyl-ACP:NADP+ oxidoreductase (A-specific) | NADPH + H+ + 10-methyl-trans-undec-2-enoyl-ACP → NADP + 10-methyl-undecanoyl-ACP | cytosol | 1.3.1.0 | AACI_RS11920 and AACI_RS11860 | -
10-methyl-undecanoyl-ACP:malonyl-[acyl-carrier-protein] C-acyltransferase (decarboxylating) | Malonyl-acyl-carrierprotein- + 10-methyl-undecanoyl-ACP → CO2 + ACP + 12-methyl-3-oxo-tridecanoyl-ACP | cytosol | 2.3.1.0 | AACI_RS11925 and AACI_RS00140 and AACI_RS06670 | -
12-methyl-3-oxo-tridecanoyl-ACP:NADP+ oxidoreductase | NADPH + H+ + 12-methyl-3-oxo-tridecanoyl-ACP ⇌ NADP + 12-methyl-3-hydroxy-tridecanoyl-ACP | cytosol | 1.1.1.0 | AACI_RS06660 and AACI_RS00750 and AACI_RS00800 and AACI_RS10800 and AACI_RS06275 and AACI_RS00320 and AACI_RS01110 and AACI_RS00805 and AACI_RS10205 | -
NAD kinase (dTTP) | NAD + TTP ⇌ NADP + H+ + dTDP | cytosol | 2.7.1.23 | AACI_RS08720 | -
palmitoyl-lipoteichoic acid synthesis (n=24), linked, N-acetylglucosamine substituted | 24 UDP-N-acetylglucosamine + Palmitoyllipoteichoic acid (n=24), linked, unsubstituted ⇌ 24 UDP + Palmitoyllipoteichoic acid (n=24), linked, N-acetyl-D-glucosamine | cytosol | 2.7.8.- | AACI_RS04585 | -
methionyl aminopeptidase | H2O + gly-pro-L → Glycine + L-Proline | cytosol | - | AACI_RS04990 and AACI_RS01865 | -
(S)-2-methylbutanoyl-CoA:oxygen 2,3-oxidoreductase | O2 + 2 2-Methylbutyryl-CoA → 2 H2O + 2 Tiglyl-CoA | cytosol | 1.3.99.2 | (AACI_RS00795 and AACI_RS07195 and AACI_RS07855 and AACI_RS09120 and AACI_RS04770 and AACI_RS13865) or (AACI_RS11875 and AACI_RS10160 and AACI_RS11845 and AACI_RS05980) | -
FACOAL150(anteiso) | ATP + CoA + fa4 → PPi + AMP + fa4coa | cytosol | 6.2.1.3 | AACI_RS00730 and AACI_RS11870 and AACI_RS01550 and AACI_RS03655 and AACI_RS04515 and AACI_RS10055 and AACI_RS07860 and AACI_RS00815 and AACI_RS12110 | -
8-methyl-trans-non-2-enoyl-ACP:NADP+ oxidoreductase (A-specific) | NADPH + H+ + 8-methyl-trans-non-2-enoyl-ACP → NADP + 8-methyl-nonanoyl-ACP | cytosol | 1.3.1.0 | AACI_RS11920 and AACI_RS11860 | -
8-methyl-nonanoyl-ACP:malonyl-[acyl-carrier-protein] C-acyltransferase (decarboxylating) | Malonyl-acyl-carrierprotein- + 8-methyl-nonanoyl-ACP → CO2 + ACP + 10-methyl-3-oxo-undecanoyl-ACP | cytosol | 2.3.1.0 | AACI_RS11925 and AACI_RS00140 and AACI_RS06670 | -
10-methyl-3-oxo-undecanoyl-ACP:NADP+ oxidoreductase | NADPH + H+ + 10-methyl-3-oxo-undecanoyl-ACP ⇌ NADP + 10-methyl-3-hydroxy-undecanoyl-ACP | cytosol | 1.1.1.0 | AACI_RS06660 and AACI_RS00750 and AACI_RS00800 and AACI_RS10800 and AACI_RS06275 and AACI_RS00320 and AACI_RS01110 and AACI_RS00805 and AACI_RS10205 | -
6-methyl-trans-hept-2-enoyl-ACP:NADP+ oxidoreductase (A-specific) | NADPH + H+ + 6-methyl-trans-hept-2-enoyl-ACP → NADP + 6-methyl-heptanoyl-ACP | cytosol | 1.3.1.0 | AACI_RS11920 and AACI_RS11860 | -
6-methyl-heptanoyl-ACP:malonyl-[acyl-carrier-protein] C-acyltransferase (decarboxylating) | Malonyl-acyl-carrierprotein- + 6-methyl-heptanoyl-ACP → CO2 + ACP + 8-methyl-3-oxo-nonanoyl-ACP | cytosol | 2.3.1.0 | AACI_RS11925 and AACI_RS00140 and AACI_RS06670 | -
8-methyl-3-oxo-nonanoyl-ACP:NADP+ oxidoreductase | NADPH + H+ + 8-methyl-3-oxo-nonanoyl-ACP ⇌ NADP + 8-methyl-3-hydroxy-nonanoyl-ACP | cytosol | 1.1.1.0 | AACI_RS06660 and AACI_RS00750 and AACI_RS00800 and AACI_RS10800 and AACI_RS06275 and AACI_RS00320 and AACI_RS01110 and AACI_RS00805 and AACI_RS10205 | -
anteisopentadecanoyl-lipoteichoic acid synthesis (n=24), linked, N-acetylglucosamine substituted | 24 UDP-N-acetylglucosamine + Anteisopentadecanoyllipoteichoic acid (n=24), linked, unsubstituted ⇌ 24 UDP + Anteisopentadecanoyllipoteichoic acid (n=24), linked, N-acetyl-D-glucosamine | cytosol | 2.7.8.- | AACI_RS04585 | -
NCAIR synthetase and NCAIR mutase | ATP + H2CO3 + AIR → ADP + Phosphate + H+ + 5'-Phosphoribosyl-4-carboxy-5-aminoimidazole | cytosol | - | AACI_RS10530 and AACI_RS10525 | -
FMN-dependent monooxygenase (hexanesulfonate) | O2 + FMNH2 + hexanesulfonate → H2O + FMN + H+ + Sulfite + hexanal | cytosol | - | AACI_RS14115 | -
14-methyl-trans-pentadec-2-enoyl-ACP:NAD+ oxidoreductase (A-specific) | NADH + H+ + 14-methyl-trans-pentadec-2-enoyl-ACP → NAD + 14-methyl-pentadecanoyl-ACP | cytosol | 1.3.1.0 | AACI_RS04890 | -
4-amino-5-hydroxymethyl-2-methylpyrimidine synthetase | H2O + AIR ⇌ 0.5 O2 + Phosphate + H+ + Glycolaldehyde + Toxopyrimidine | cytosol | - | AACI_RS13155 | -
Acetyl-CoA:carbon-dioxide ligase (ADP-forming) | Acetyl-CoA + Carboxybiotin-carboxyl-carrier protein → Malonyl-CoA + Holo-[carboxylase] | cytosol | 6.4.1.2 | AACI_RS11640 and AACI_RS11645 | -
10-methyl-trans-undec-2-enoyl-ACP:NAD+ oxidoreductase (A-specific) | NADH + H+ + 10-methyl-trans-undec-2-enoyl-ACP → NAD + 10-methyl-undecanoyl-ACP | cytosol | 1.3.1.0 | AACI_RS04890 | -
6-methyl-trans-hept-2-enoyl-ACP:NAD+ oxidoreductase (A-specific) | NADH + H+ + 6-methyl-trans-hept-2-enoyl-ACP → NAD + 6-methyl-heptanoyl-ACP | cytosol | 1.3.1.0 | AACI_RS04890 | -
guanylate kinase (GMP:dATP) | H+ + dATP + GMP ⇌ GDP + dADP | cytosol | - | AACI_RS00355 | -
RNA transcription | → RNA transcription | cytosol | - | AACI_RS07100 and AACI_RS14485 and AACI_RS14490 and AACI_RS13305 and AACI_RS13485 and AACI_RS08140 and AACI_RS14615 and AACI_RS06675 and AACI_RS09770 and AACI_RS13480 and AACI_RS06720 | -
isotetradecanoyl-UDP-glucosyltransferase (monoglucosyl) | UDP-glucose + 1,2-Diisotetradecanoyl-sn-glycerol ⇌ UDP + Monoglucosyl-1,2 diisotetradecanoylglycerol | cytosol | - | AACI_RS09445 | -
isotetradecanoyl-UDP-glucosyltransferase (diglucosyl) | UDP-glucose + Monoglucosyl-1,2 diisotetradecanoylglycerol ⇌ UDP + Diglucosyl-1,2 diisotetradecanoylglycerol | cytosol | - | AACI_RS09445 | -
alpha-N-arabinofuranosidase | 2 H2O + Arabinan → 3 L-Arabinose | cytosol | 3.2.1.55 | AACI_RS14350 | -
Ferrocytochrome-c:oxygen oxidoreductase | O2 + 4 H+ + 4 Cytochrome c2+ ⇌ 2 H2O + 4 Cytochrome c3+ | cytosol | 1.7.2.1, 1.9.3.1 | AACI_RS02630 | -
N-(omega)-Hydroxyarginine,NADPH:oxygen oxidoreductase | NADPH + O2 + 2 N-(omega)-Hydroxyarginine ⇌ NADP + 5 H+ + 2 Citrulline + 2 NO | cytosol | 1.14.13.39 | AACI_RS11560 | -
aldehyde dehydrogenase (aminoacetaldehyde, NAD) | H2O + NAD + Aminoacetaldehyde → NADH + Glycine + 2 H+ | cytosol | - | AACI_RS00780 and AACI_RS03760 and AACI_RS04340 and AACI_RS05280 and AACI_RS12370 | -
aminopeptidase | H2O + Ala-Leu → L-Alanine + L-Leucine | cytosol | 3.4.13.18 | AACI_RS04990 and AACI_RS01865 | -
myristoyl-lipoteichoic acid synthesis (n=24), linked, glucose substituted | 24 UDP-glucose + Myristoyllipoteichoic acid (n=24), linked, unsubstituted ⇌ 24 UDP + Myristoyllipoteichoic acid (n=24), linked, glucose substituted | cytosol | 2.4.1.52 | AACI_RS10960 | -
FACOAL170(anteiso) | ATP + CoA + fa12 → PPi + AMP + fa12coa | cytosol | 6.2.1.3 | AACI_RS00730 and AACI_RS11870 and AACI_RS01550 and AACI_RS03655 and AACI_RS04515 and AACI_RS10055 and AACI_RS07860 and AACI_RS00815 and AACI_RS12110 | -
Protein biosynthesis | → Protein biosynthesis | cytosol | - | AACI_RS13325 and AACI_RS13310 and AACI_RS07140 and AACI_RS13395 and AACI_RS13375 and AACI_RS02185 and AACI_RS13390 and AACI_RS11740 and AACI_RS13290 and AACI_RS13320 and AACI_RS13285 and AACI_RS06780 and AACI_RS03475 and AACI_RS13445 and AACI_RS09020 and AACI_RS13410 and AACI_RS10520 and AACI_RS10485 and AACI_RS13385 and AACI_RS13360 and AACI_RS13440 and AACI_RS03470 and AACI_RS13300 and AACI_RS13430 and AACI_RS13505 and AACI_RS13425 and AACI_RS06550 and AACI_RS01005 and AACI_RS13495 and AACI_RS13525 and AACI_RS10070 and AACI_RS06700 and AACI_RS13470 and AACI_RS13365 and AACI_RS11630 and AACI_RS14515 and AACI_RS13400 and AACI_RS10720 and AACI_RS07035 and AACI_RS10715 and AACI_RS06590 and AACI_RS00660 and AACI_RS10515 and AACI_RS09215 and AACI_RS13405 and AACI_RS13350 and AACI_RS13465 and AACI_RS09905 and AACI_RS13550 and AACI_RS08940 and AACI_RS08950 and AACI_RS13420 and AACI_RS02245 and AACI_RS10065 and AACI_RS14525 and AACI_RS10740 and AACI_RS01060 and AACI_RS14620 and AACI_RS14505 and AACI_RS13315 and AACI_RS03480 and AACI_RS13370 and AACI_RS13355 and AACI_RS13380 and AACI_RS13415 and AACI_RS13555 and AACI_RS10010 and AACI_RS13500 and AACI_RS13795 and AACI_RS09825 and AACI_RS08065 and AACI_RS13435 and AACI_RS13450 and AACI_RS00085 | -
stearoyl-UDP-glucosyltransferase (monoglucosyl) | UDP-glucose + 1,2-Diacyl-sn-glycerol dioctadecanoyl ⇌ UDP + Monoglucosyl-1,2 distearoylglycerol | cytosol | - | AACI_RS09445 | -
stearoyl-UDP-glucosyltransferase (diglucosyl) | UDP-glucose + Monoglucosyl-1,2 distearoylglycerol ⇌ UDP + Diglucosyl-1,2 distearoylglycerol | cytosol | - | AACI_RS09445 | -
stearoyl-lipoteichoic acid synthesis (n=24), linked, unsubstituted | 24 CDPglycerol + Diglucosyl-1,2 distearoylglycerol → 24 CMP + 24 H+ + Stearoyllipoteichoic acid (n=24), linked, unsubstituted | cytosol | 2.7.8.12 | - | -
stearoyl-lipoteichoic acid synthesis (n=24), linked, N-acetylglucosamine substituted | 24 UDP-N-acetylglucosamine + Stearoyllipoteichoic acid (n=24), linked, unsubstituted ⇌ 24 UDP + Stearoyllipoteichoic acid (n=24), linked, N-acetyl-D-glucosamine | cytosol | 2.7.8.- | AACI_RS04585 | -
stearoyl-lipoteichoic acid synthesis (n=24), linked, glucose substituted | 24 UDP-glucose + Stearoyllipoteichoic acid (n=24), linked, unsubstituted ⇌ 24 UDP + Stearoyllipoteichoic acid (n=24), linked, glucose substituted | cytosol | 2.4.1.52 | AACI_RS10960 | -
stearoyl-lipoteichoic acid synthesis (n=24), unlinked, D-alanine substituted | 24 ATP + 24 D-Alanine + Stearoyllipoteichoic acid (n=24), linked, unsubstituted → 24 PPi + 24 AMP + 48 H+ + Stearoyllipoteichoic acid (n=24), linked, D-alanine substituted | cytosol | - | - | -
Octodecanoyl-ACP:NADP+ oxidoreductase (A-specific) | NADPH + H+ + trans-Octodec-2-enoyl-ACP → NADP + Octodecanoyl-ACP | cytosol | 1.3.1.0 | AACI_RS11920 and AACI_RS11860 | -
4-methyl-trans-pent-2-enoyl-ACP:NADP+ oxidoreductase (A-specific) | NADPH + H+ + 4-methyl-trans-pent-2-enoyl-ACP → NADP + 4-methyl-pentanoyl-ACP | cytosol | 1.3.1.0 | AACI_RS11920 and AACI_RS11860 | -
4-methyl-pentanoyl-ACP:malonyl-[acyl-carrier-protein] C-acyltransferase (decarboxylating) | Malonyl-acyl-carrierprotein- + 4-methyl-pentanoyl-ACP → CO2 + ACP + 6-methyl-3-oxo-heptanoyl-ACP | cytosol | 2.3.1.0 | AACI_RS11925 and AACI_RS00140 and AACI_RS06670 | -
6-methyl-3-oxo-heptanoyl-ACP:NADP+ oxidoreductase | NADPH + H+ + 6-methyl-3-oxo-heptanoyl-ACP ⇌ NADP + 6-methyl-3-hydroxy-heptanoyl-ACP | cytosol | 1.1.1.0 | AACI_RS06660 and AACI_RS00750 and AACI_RS00800 and AACI_RS10800 and AACI_RS06275 and AACI_RS00320 and AACI_RS01110 and AACI_RS00805 and AACI_RS10205 | -
12-methyl-trans-tridec-2-enoyl-ACP:NADP+ oxidoreductase (A-specific) | NADPH + H+ + 12-methyl-trans-tridec-2-enoyl-ACP → NADP + 12-methyl-tridecanoyl-ACP | cytosol | 1.3.1.0 | AACI_RS11920 and AACI_RS11860 | -
12-methyl-tridecanoyl-ACP:malonyl-[acyl-carrier-protein] C-acyltransferase (decarboxylating) | Malonyl-acyl-carrierprotein- + 12-methyl-tridecanoyl-ACP → CO2 + ACP + 14-methyl-3-oxo-pentadecanoyl-ACP | cytosol | 2.3.1.0 | AACI_RS11925 and AACI_RS00140 and AACI_RS06670 | -
14-methyl-3-oxo-pentadecanoyl-ACP:NADP+ oxidoreductase | NADPH + H+ + 14-methyl-3-oxo-pentadecanoyl-ACP ⇌ NADP + 14-methyl-3-hydroxy-pentadecanoyl-ACP | cytosol | 1.1.1.0 | AACI_RS06660 and AACI_RS00750 and AACI_RS00800 and AACI_RS10800 and AACI_RS06275 and AACI_RS00320 and AACI_RS01110 and AACI_RS00805 and AACI_RS10205 | -
FMNH2-dependent monooxygenase (butanesulfonate) | O2 + FMNH2 + butanesulfonate → H2O + FMN + H+ + Sulfite + Butanal | cytosol | 1.14.14.5 | AACI_RS14115 | -
acyl-CoA dehydrogenase (decanoyl-CoA) | NADH + H+ + (2E)-Decenoyl-CoA → NAD + Decanoyl-CoA | cytosol | - | AACI_RS00795 and AACI_RS07195 and AACI_RS07855 and AACI_RS09120 and AACI_RS04770 and AACI_RS13865 | -
anteisopentadecanoyl-lipoteichoic acid synthesis (n=24), linked, glucose substituted | 24 UDP-glucose + Anteisopentadecanoyllipoteichoic acid (n=24), linked, unsubstituted ⇌ 24 UDP + Anteisopentadecanoyllipoteichoic acid (n=24), linked, glucose substituted | cytosol | 2.4.1.52 | AACI_RS10960 | -
isoheptadecanoyl-UDP-glucosyltransferase (monoglucosyl) | UDP-glucose + 1,2-Diisoheptadecanoyl-sn-glycerol ⇌ UDP + Monoglucosyl-1,2 diisoheptadecanoylglycerol | cytosol | - | AACI_RS09445 | -
isoheptadecanoyl-UDP-glucosyltransferase (diglucosyl) | UDP-glucose + Monoglucosyl-1,2 diisoheptadecanoylglycerol ⇌ UDP + Diglucosyl-1,2 diisoheptadecanoylglycerol | cytosol | - | AACI_RS09445 | -
isoheptadecanoyl-lipoteichoic acid synthesis (n=24), linked, unsubstituted | 24 CDPglycerol + Diglucosyl-1,2 diisoheptadecanoylglycerol → 24 CMP + 24 H+ + Isoheptadecanoyllipoteichoic acid (n=24), linked, unsubstituted | cytosol | 2.7.8.12 | - | -
isoheptadecanoyl-lipoteichoic acid synthesis (n=24), linked, N-acetylglucosamine substituted | 24 UDP-N-acetylglucosamine + Isoheptadecanoyllipoteichoic acid (n=24), linked, unsubstituted ⇌ 24 UDP + Isoheptadecanoyllipoteichoic acid (n=24), linked, N-acetyl-D-glucosamine | cytosol | 2.7.8.- | AACI_RS04585 | -
isoheptadecanoyl-lipoteichoic acid synthesis (n=24), linked, glucose substituted | 24 UDP-glucose + Isoheptadecanoyllipoteichoic acid (n=24), linked, unsubstituted ⇌ 24 UDP + Isoheptadecanoyllipoteichoic acid (n=24), linked, glucose substituted | cytosol | 2.4.1.52 | AACI_RS10960 | -
isoheptadecanoyl-lipoteichoic acid synthesis (n=24), unlinked, D-alanine substituted | 24 ATP + 24 D-Alanine + Isoheptadecanoyllipoteichoic acid (n=24), linked, unsubstituted → 24 PPi + 24 AMP + 48 H+ + Isoheptadecanoyllipoteichoic acid (n=24), linked, D-alanine substituted | cytosol | - | - | -
2-Acetolactate methylmutase | ALCTT ⇌ 2-Oxo-3-hydroxyisovalerate | cytosol | 5.4.99.3 | AACI_RS11030 | -
3-Oxooctodecanoyl-ACP:malonyl-[acyl-carrier-protein] C-acyltransferase (decarboxylating) | hexadecanoyl-acp + Malonyl-acyl-carrierprotein- → CO2 + ACP + 3-Oxooctodecanoyl-ACP | cytosol | 2.3.1.0 | AACI_RS11925 and AACI_RS00140 and AACI_RS06670 | -
3-Hydroxyoctodecanoyl-ACP:NADP+ oxidoreductase | NADPH + H+ + 3-Oxooctodecanoyl-ACP ⇌ NADP + 3-Hydroxyoctodecanoyl-ACP | cytosol | 1.1.1.0 | AACI_RS06660 and AACI_RS00750 and AACI_RS00800 and AACI_RS10800 and AACI_RS06275 and AACI_RS00320 and AACI_RS01110 and AACI_RS00805 and AACI_RS10205 | -
isopentadecanoyl-lipoteichoic acid synthesis (n=24), linked, N-acetylglucosamine substituted | 24 UDP-N-acetylglucosamine + Isopentadecanoyllipoteichoic acid (n=24), linked, unsubstituted ⇌ 24 UDP + Isopentadecanoyllipoteichoic acid (n=24), linked, N-acetyl-D-glucosamine | cytosol | 2.7.8.- | AACI_RS04585 | -
rxn04132 | H2O + 5-Hydroxyisourate → CO2 + H+ + (R)-Allantoin | cytosol | - | - | -
D-mannose-6-phosphate aldose-ketose-isomerase | D-mannose-6-phosphate ⇌ D-fructose-6-phosphate | cytosol | 5.3.1.8 | AACI_RS10610 | -
ATP:D-fructose 6-phosphotransferase | ATP + D-Fructose ⇌ ADP + H+ + D-fructose-6-phosphate | cytosol | 2.7.1.1, 2.7.1.4 | AACI_RS11060 | -
D-glucose-6-phosphate aldose-ketose-isomerase | D-glucose-6-phosphate ⇌ D-fructose-6-phosphate | cytosol | 5.3.1.9 | AACI_RS00450 | -
ATP:5-dehydro-2-deoxy-D-gluconate 6-phosphotransferase | ATP + DKH ⇌ ADP + H+ + DKHP | cytosol | - | AACI_RS07755 | -
FACOAL140(ISO) | ATP + CoA + fa1 → PPi + AMP + fa1coa | cytosol | 6.2.1.3 | AACI_RS00730 and AACI_RS11870 and AACI_RS01550 and AACI_RS03655 and AACI_RS04515 and AACI_RS10055 and AACI_RS07860 and AACI_RS00815 and AACI_RS12110 | -
isotetradecanoyl-lipoteichoic acid synthesis (n=24), linked, glucose substituted | 24 UDP-glucose + Isotetradecanoyllipoteichoic acid (n=24), linked, unsubstituted ⇌ 24 UDP + Isotetradecanoyllipoteichoic acid (n=24), linked, glucose substituted | cytosol | 2.4.1.52 | AACI_RS10960 | -
beta-glucosidase (methyl-alpha-D-glucoside) | H2O + alpha-Methyl-D-glucoside ⇌ D-Glucose + Methanol | cytosol | 3.2.1.21 | AACI_RS09360 and AACI_RS01780 | -
D-glucose aldose-ketose-isomerase | D-Glucose ⇌ D-Fructose | cytosol | 5.3.1.5 | AACI_RS10765 | -
beta-glucosidase | H2O + beta-Methylglucoside ⇌ D-Glucose + Methanol | cytosol | 3.2.1.21 | AACI_RS09360 and AACI_RS01780 | -
4-methyl-trans-pent-2-enoyl-ACP:NAD+ oxidoreductase (A-specific) | NADH + H+ + 4-methyl-trans-pent-2-enoyl-ACP → NAD + 4-methyl-pentanoyl-ACP | cytosol | 1.3.1.0 | AACI_RS04890 | -
12-methyl-trans-tridec-2-enoyl-ACP:NAD+ oxidoreductase (A-specific) | NADH + H+ + 12-methyl-trans-tridec-2-enoyl-ACP → NAD + 12-methyl-tridecanoyl-ACP | cytosol | 1.3.1.0 | AACI_RS04890 | -
glycerol-3-phosphate: acyl-coa acyltransferase (16:0) | H+ + Glycerol-3-phosphate + Palmitoyl-CoA → CoA + 1-hexadecanoyl-sn-glycerol 3-phosphate | cytosol | 2.3.1.15 | AACI_RS14000 and AACI_RS06650 and AACI_RS08365 | -
palmitoyl-1-acylglycerol-3-phosphate O-acyltransferase | Palmitoyl-CoA + 1-hexadecanoyl-sn-glycerol 3-phosphate → CoA + 1,2-dihexadecanoyl-sn-glycerol 3-phosphate | cytosol | 2.3.1.51 | AACI_RS08385 | -
4a-hydroxytetrahydrobiopterin hydro-lyase | 4a-Hydroxytetrahydrobiopterin ⇌ H2O + Dihydrobiopterin | cytosol | 4.2.1.96 | AACI_RS10915 | -
FACOAL170(ISO) | ATP + CoA + fa11 → PPi + AMP + fa11coa | cytosol | 6.2.1.3 | AACI_RS00730 and AACI_RS11870 and AACI_RS01550 and AACI_RS03655 and AACI_RS04515 and AACI_RS10055 and AACI_RS07860 and AACI_RS00815 and AACI_RS12110 | -
isohexadecanoyl-UDP-glucosyltransferase (monoglucosyl) | UDP-glucose + 1,2-Diisohexadecanoyl-sn-glycerol ⇌ UDP + Monoglucosyl-1,2 diisohexadecanoylglycerol | cytosol | - | AACI_RS09445 | -
isohexadecanoyl-UDP-glucosyltransferase (diglucosyl) | UDP-glucose + Monoglucosyl-1,2 diisohexadecanoylglycerol ⇌ UDP + Diglucosyl-1,2 diisohexadecanoylglycerol | cytosol | - | AACI_RS09445 | -
palmitoyl-UDP-glucosyltransferase (monoglucosyl) | UDP-glucose + 1,2-Diacyl-sn-glycerol dihexadecanoyl ⇌ UDP + Monoglucosyl-1,2 dipalmitoylglycerol | cytosol | - | AACI_RS09445 | -
palmitoyl-UDP-glucosyltransferase (diglucosyl) | UDP-glucose + Monoglucosyl-1,2 dipalmitoylglycerol ⇌ UDP + Diglucosyl-1,2 dipalmitoylglycerol | cytosol | - | AACI_RS09445 | -
isohexadecanoyl-lipoteichoic acid synthesis (n=24), linked, glucose substituted | 24 UDP-glucose + Isohexadecanoyllipoteichoic acid (n=24), linked, unsubstituted ⇌ 24 UDP + Isohexadecanoyllipoteichoic acid (n=24), linked, glucose substituted | cytosol | 2.4.1.52 | AACI_RS10960 | -
FACOAL150(ISO) | ATP + CoA + fa3 → PPi + AMP + fa3coa | cytosol | 6.2.1.3 | AACI_RS00730 and AACI_RS11870 and AACI_RS01550 and AACI_RS03655 and AACI_RS04515 and AACI_RS10055 and AACI_RS07860 and AACI_RS00815 and AACI_RS12110 | -
Dihydrolipoamide:NAD+ oxidoreductase | NAD + Dihydrolipoamide ⇌ NADH + H+ + Lipoamide | cytosol | 1.8.1.4 | AACI_RS02385 | -
isohexadecanoyl-lipoteichoic acid synthesis (n=24), linked, N-acetylglucosamine substituted | 24 UDP-N-acetylglucosamine + Isohexadecanoyllipoteichoic acid (n=24), linked, unsubstituted ⇌ 24 UDP + Isohexadecanoyllipoteichoic acid (n=24), linked, N-acetyl-D-glucosamine | cytosol | 2.7.8.- | AACI_RS04585 | -
8-methyl-trans-non-2-enoyl-ACP:NAD+ oxidoreductase (A-specific) | NADH + H+ + 8-methyl-trans-non-2-enoyl-ACP → NAD + 8-methyl-nonanoyl-ACP | cytosol | 1.3.1.0 | AACI_RS04890 | -
acyl-CoA dehydrogenase (dodecanoyl-CoA) | NADH + H+ + (2E)-Dodecenoyl-CoA → NAD + Lauroyl-CoA | cytosol | - | AACI_RS00795 and AACI_RS07195 and AACI_RS07855 and AACI_RS09120 and AACI_RS04770 and AACI_RS13865 | -
rxn04133 | H2O + 5-Hydroxyisourate → CO2 + H+ + Allantoin | cytosol | - | - | -
isopentadecanoyl-UDP-glucosyltransferase (monoglucosyl) | UDP-glucose + 1,2-Diisopentadecanoyl-sn-glycerol ⇌ UDP + Monoglucosyl-1,2 diisopentadecanoylglycerol | cytosol | - | AACI_RS09445 | -
isopentadecanoyl-UDP-glucosyltransferase (diglucosyl) | UDP-glucose + Monoglucosyl-1,2 diisopentadecanoylglycerol ⇌ UDP + Diglucosyl-1,2 diisopentadecanoylglycerol | cytosol | - | AACI_RS09445 | -
Acetamide amidohydrolase | H2O + Acetamide → NH3 + Acetate | cytosol | 3.5.1.4 | AACI_RS11415 | -
myristoyl-UDP-glucosyltransferase (monoglucosyl) | UDP-glucose + 1,2-Diacyl-sn-glycerol ditetradecanoyl ⇌ UDP + Monoglucosyl-1,2 dimyristoylglycerol | cytosol | - | AACI_RS09445 | -
myristoyl-UDP-glucosyltransferase (diglucosyl) | UDP-glucose + Monoglucosyl-1,2 dimyristoylglycerol ⇌ UDP + Diglucosyl-1,2 dimyristoylglycerol | cytosol | - | AACI_RS09445 | -
myristoyl-lipoteichoic acid synthesis (n=24), linked, N-acetylglucosamine substituted | 24 UDP-N-acetylglucosamine + Myristoyllipoteichoic acid (n=24), linked, unsubstituted ⇌ 24 UDP + Myristoyllipoteichoic acid (n=24), linked, N-acetyl-D-glucosamine | cytosol | 2.7.8.- | AACI_RS04585 | -
protein-dithiol:NADP+ oxidoreductase | NADP + Protein dithiol ⇌ NADPH + H+ + Protein disulfide | cytosol | 1.8.1.8 | AACI_RS15135 | -
Cystathionine L-homocysteine-lyase (deaminating) | H2O + Cystathionine → NH3 + Pyruvate + Homocysteine | cytosol | 4.4.1.8 | AACI_RS09145 | -
2-Acetolactate pyruvate-lyase (carboxylating) | TPP + ALCTT ⇌ Pyruvate + 2-Hydroxyethyl-ThPP | cytosol | 2.2.1.6 | AACI_RS11040 and AACI_RS11035 | -
(S)-2-Aceto-2-hydroxybutanoate pyruvate-lyase (carboxylating) | 2-Oxobutyrate + 2-Hydroxyethyl-ThPP ⇌ TPP + 2-Aceto-2-hydroxybutanoate | cytosol | 2.2.1.6 | AACI_RS11040 and AACI_RS11035 | -
trans-Octodec-2-enoyl-ACP:NAD+ oxidoreductase (A-specific) | NADH + H+ + trans-Octodec-2-enoyl-ACP → NAD + Octodecanoyl-ACP | cytosol | 1.3.1.0 | AACI_RS04890 | -
2-Methylpropanoyl-CoA:oxygen 2,3-oxidoreductase | O2 + 2 Isobutyryl-CoA → 2 H2O + 2 Methacrylyl-CoA | cytosol | 1.3.99.2 | AACI_RS11875 and AACI_RS10160 and AACI_RS11845 and AACI_RS05980 | -
isotetradecanoyl-lipoteichoic acid synthesis (n=24), linked, N-acetylglucosamine substituted | 24 UDP-N-acetylglucosamine + Isotetradecanoyllipoteichoic acid (n=24), linked, unsubstituted ⇌ 24 UDP + Isotetradecanoyllipoteichoic acid (n=24), linked, N-acetyl-D-glucosamine | cytosol | 2.7.8.- | AACI_RS04585 | -
2-octaprenyl-6-methoxyphenol hydroxylase | O2 + 2-Octaprenyl-6-methoxyphenol → H2O + 2-Octaprenyl-6-methoxy-1,4-benzoquinone | cytosol | - | - | -
rxn12008 | Isopentenyldiphosphate + all-trans-Heptaprenyl diphosphate → PPi + H+ + Farnesylfarnesylgeraniol | cytosol | 2.5.1.- | - | -
CDP-glycerol:poly(glycerophosphate) glycerophosphotransferase | 45 CDPglycerol + N-Acetyl-beta-D-mannosaminyl-1,4-N-acetyl-D- glucosaminyldiphosphoundecaprenol → 45 CMP + 45 H+ + Prenol-45n teichoic acid | cytosol | 2.7.8.12 | - | -
Poly(glycerol-phosphate) alpha-glucosyltransferase | 45 UDP-glucose + Prenol-45n teichoic acid ⇌ 45 UDP + Prenol-45n teichoic acid-glucose substituted | cytosol | 2.4.1.52 | AACI_RS10960 | -
D-alanine-poly(phosphoribitol) ligase | 45 ATP + 45 D-Alanine + Prenol-45n teichoic acid → 45 PPi + 45 AMP + 90 H+ + Prenol-45n teichoic acid-alanine substituted | cytosol | 6.1.1.13 | - | -
2-octaprenylphenol hydroxylase | O2 + 2 2-Octaprenylphenol → 2 2-Octaprenyl-6-hydroxyphenol | cytosol | - | - | -
TECA4S | H2O + 30 UDP-glucose + 30 UDP-N-acetyl-D-galactosamine → 30 UDP + 30 H+ + 30 UMP + tcam | cytosol | - | - | -
peptide-methionine:thioredoxin-disulfide S-oxidoreductase | H2O + trdox + Peptide-L-methionine ⇌ trdrd + Peptide-L-methionine (R)-S-oxide | cytosol | 1.8.4.12 | AACI_RS11310 | -
hydrogen peroxide reductase (thioredoxin) | H2O2 + trdrd → 2 H2O + trdox | cytosol | 1.11.1.- | AACI_RS04290 and AACI_RS01855 and AACI_RS06180 | -